KBase model GCF_001547995.1: Transport, Inner Membrane
Organism: Asaia bogorensis NBRC 16594
25 reactions and 18 genes.
The model file names no subsystems; reactions are grouped by the subsystem or pathway that their identifiers have in BiGG, VMH, KEGG or MetaCyc, so a group may be only a fragment of its pathway.

1. D-xylose transport via ABC system
   H2O [cytosol] + ATP [cytosol] + Xylose [extracellular space] -> ADP [cytosol] + Phosphate [cytosol] + H+ [cytosol] + Xylose [cytosol]
   Genes: Asbog_RS05340 and Asbog_RS05350

2. D-xylose transport in via proton symport
   H+ [extracellular space] + Xylose [extracellular space] <-> H+ [cytosol] + Xylose [cytosol]
   Genes: Asbog_RS09730 and Asbog_RS00455

3. Cob(1)alamin transport via ABC system, EC 3.6.3.33
   H2O [cytosol] + ATP [cytosol] + Cbl [extracellular space] -> ADP [cytosol] + Phosphate [cytosol] + H+ [cytosol] + Cbl [cytosol]
   Genes: Asbog_RS02025

4. D-glucosamine transport via PEP:Pyr PTS
   Phosphoenolpyruvate [cytosol] + GLUM [extracellular space] <-> Pyruvate [cytosol] + D-Glucosamine phosphate [cytosol]
   Genes: ptsP

5. D-fructose transport via PEP:Pyr PTS
   Phosphoenolpyruvate [cytosol] + D-Fructose [extracellular space] <-> Pyruvate [cytosol] + D-fructose-1-phosphate [cytosol]
   Genes: ptsP

6. mannitol transport via PEP:Pyr PTS
   Phosphoenolpyruvate [cytosol] + D-Mannitol [extracellular space] <-> Pyruvate [cytosol] + D-mannitol-1-phosphate [cytosol]
   Genes: ptsP

7. maltose transport via PEP:Pyr PTS
   Phosphoenolpyruvate [cytosol] + Maltose [extracellular space] <-> Pyruvate [cytosol] + maltose-6-phosphate [cytosol]
   Genes: ptsP

8. sucrose transport via PEP:Pyr PTS
   Phosphoenolpyruvate [cytosol] + Sucrose [extracellular space] <-> Pyruvate [cytosol] + 6-Phosphosucrose [cytosol]
   Genes: ptsP

9. Galactitol transport via PEP:Pyr PTS
   Phosphoenolpyruvate [cytosol] + Dulcose [extracellular space] <-> Pyruvate [cytosol] + Galactitol 1-phosphate [cytosol]
   Genes: ptsP

10. N-Acetyl-D-glucosamine transport via PEP:Pyr PTS
   Phosphoenolpyruvate [cytosol] + N-Acetyl-D-glucosamine [extracellular space] <-> Pyruvate [cytosol] + N-Acetyl-D-glucosamine 6-phosphate [cytosol]
   Genes: ptsP

11. arbutin transport via PEP:Pyr PTS
   Phosphoenolpyruvate [cytosol] + Ursin [extracellular space] <-> Pyruvate [cytosol] + Arbutin-6P [cytosol]
   Genes: ptsP

12. D-sorbitol transport via PEP:Pyr PTS
   Phosphoenolpyruvate [cytosol] + Sorbitol [extracellular space] <-> Pyruvate [cytosol] + Sorbitol 6-phosphate [cytosol]
   Genes: ptsP

13. D-mannose transport via PEP:Pyr PTS
   Phosphoenolpyruvate [cytosol] + D-Mannose [extracellular space] <-> Pyruvate [cytosol] + D-mannose-6-phosphate [cytosol]
   Genes: ptsP

14. D-glucose transport via PEP:Pyr PTS
   D-Glucose [extracellular space] + Phosphoenolpyruvate [cytosol] <-> Pyruvate [cytosol] + D-glucose-6-phosphate [cytosol]
   Genes: ptsP

15. trehalose transport via PEP:Pyr PTS
   Phosphoenolpyruvate [cytosol] + TRHL [extracellular space] <-> Pyruvate [cytosol] + Trehalose 6-phosphate [cytosol]
   Genes: ptsP

16. Na+/glutamate symport
   L-Glutamate [extracellular space] + Na+ [extracellular space] <-> L-Glutamate [cytosol] + Na+ [cytosol]
   Genes: Asbog_RS03420

17. L-arabinose transport via proton symport
   H+ [extracellular space] + L-Arabinose [extracellular space] <-> H+ [cytosol] + L-Arabinose [cytosol]
   Genes: Asbog_RS09730 and Asbog_RS00455

18. nonpolar-amino-acid-transporting ATPase, EC 3.6.3.22
   H2O [cytosol] + ATP [cytosol] + L-Methionine [extracellular space] -> ADP [cytosol] + Phosphate [cytosol] + L-Methionine [cytosol] + H+ [cytosol]
   Genes: Asbog_RS01110 and Asbog_RS01120

19. spermidine transport via ABC system, EC 3.6.3.31
   H2O [cytosol] + ATP [cytosol] + Spermidine [extracellular space] -> ADP [cytosol] + Phosphate [cytosol] + H+ [cytosol] + Spermidine [cytosol]
   Genes: Asbog_RS11145 and Asbog_RS11140

20. D-methionine transport via ABC system, EC 7.4.2.j
   H2O [cytosol] + ATP [cytosol] + D-Methionine [extracellular space] -> ADP [cytosol] + Phosphate [cytosol] + H+ [cytosol] + D-Methionine [cytosol]
   Genes: Asbog_RS01110 and Asbog_RS01120

21. putrescine transport via ABC system, EC 3.6.3.31
   H2O [cytosol] + ATP [cytosol] + Putrescine [extracellular space] -> ADP [cytosol] + Phosphate [cytosol] + H+ [cytosol] + Putrescine [cytosol]
   Genes: Asbog_RS11145 and Asbog_RS11140

22. L-arabinose transport via ABC system
   H2O [cytosol] + ATP [cytosol] + L-Arabinose [extracellular space] -> ADP [cytosol] + Phosphate [cytosol] + H+ [cytosol] + L-Arabinose [cytosol]
   Genes: chvE or mmsA

23. D-galactose transport in via proton symport
   H+ [extracellular space] + Galactose [extracellular space] <-> H+ [cytosol] + Galactose [cytosol]
   Genes: Asbog_RS09730 and Asbog_RS00455

24. manganese transport in via proton symport, EC 2.A.55.-.-
   Mn2+ [extracellular space] + H+ [extracellular space] -> Mn2+ [cytosol] + H+ [cytosol]
   Genes: Asbog_RS11030

25. monosaccharide-transporting ATPase, EC 3.6.3.17
   H2O [cytosol] + ATP [cytosol] + D-Ribose [extracellular space] -> ADP [cytosol] + Phosphate [cytosol] + H+ [cytosol] + D-Ribose [cytosol]
   Genes: Asbog_RS06650 and Asbog_RS05345 and Asbog_RS02225 and Asbog_RS06640

Genes: Asbog_RS05340, Asbog_RS05350, Asbog_RS02025, ptsP, Asbog_RS03420, Asbog_RS09730, Asbog_RS00455, Asbog_RS01110, Asbog_RS01120, Asbog_RS11145, Asbog_RS11140, chvE, mmsA, Asbog_RS11030, Asbog_RS06650, Asbog_RS05345, Asbog_RS02225, Asbog_RS06640